Cardiolipin Biosynthesis CL(14:0/22:5(7Z,10Z,13Z,16Z,19Z)/16:1(9Z)/22:6(4Z,7Z,10Z,13Z,16Z,19Z)) (SMP0299204)

Organism: Mus musculus
Category: Metabolite Pathway / Metabolic

Description
Cardiolipin (CL) is an important component of the inner mitochondrial membrane where it constitutes about 20% of the total lipid composition. It is essential for the optimal function of numerous enzymes that are involved in mitochondrial energy metabolism (Wikipedia). Cardiolipin biosynthesis occurs mainly in the mitochondria, but there also exists an alternative synthesis route for CDP-diacylglycerol that takes place in the endoplasmic reticulum. This second route may supplement this pathway. All membrane-localized enzymes are coloured dark green in the image. First, dihydroxyacetone phosphate (or glycerone phosphate) from glycolysis is used by the cytosolic enzyme glycerol-3-phosphate dehydrogenase [NAD(+)] to synthesize sn-glycerol 3-phosphate. Second, the mitochondrial outer membrane enzyme glycerol-3-phosphate acyltransferase esterifies an acyl-group to the sn-1 position of sn-glycerol 3-phosphate to form 1-acyl-sn-glycerol 3-phosphate (lysophosphatidic acid or LPA). Third, the enzyme 1-acyl-sn-glycerol-3-phosphate acyltransferase converts LPA into phosphatidic acid (PA or 1,2-diacyl-sn-glycerol 3-phosphate) by esterifying an acyl-group to the sn-2 position of the glycerol backbone. PA is then transferred to the inner mitochondrial membrane to continue cardiolipin synthesis. Fourth, magnesium-dependent phosphatidate cytidylyltransferase catalyzes the conversion of PA into CDP-diacylglycerol. Fifth, CDP-diacylglycerol--glycerol-3-phosphate 3-phosphatidyltransferase synthesizes phosphatidylglycerophosphate (PGP). Sixth, phosphatidylglycerophosphatase and protein-tyrosine phosphatase dephosphorylates PGP to form phosphatidylglycerol (PG). Last, cardiolipin synthase catalyzes the synthesis of cardiolipin by transferring a phosphatidyl group from a second CDP-diacylglycerol to PG. It requires a divalent metal cation cofactor.

References
PMID 3027100, PMID 3755721, PMID 3015943, PMID 1721057, PMID 16682971, PMID 16141072